# De Novo Triacylglycerol Biosynthesis TG(20:0/20:2(11Z,14Z)/22:6(4Z,7Z,10Z,13Z,16Z,19Z)) (SMP0091501, PW092522)

Organism: Rattus norvegicus
Category: Metabolite Pathway / Metabolic

## Summary
A triglyceride (TG, triacylglycerol, TAG, or triacylglyceride) is an ester derived from glycerol and three fatty acids. Triglycerides are the main constituents of body fat in humans and other animals, as well as vegetable fat. They are also present in the blood to enable the bidirectional transference of adipose fat and blood glucose from the liver, and are a major component of human skin oils (Wikipedia). De novo biosynthesis of triglycerides is also known as the phosphatidic acid pathway, and it is mainly associated with the liver and adipose tissue. All membrane-localized enzymes are coloured dark green in the image. First, dihydroxyacetone phosphate (or glycerone phosphate) from glycolysis is used by the cytosolic enzyme glycerol-3-phosphate dehydrogenase [NAD(+)] to synthesize sn-glycerol 3-phosphate. Second, the mitochondrial outer membrane enzyme glycerol-3-phosphate acyltransferase esterifies an acyl-group to the sn-1 position of sn-glycerol 3-phosphate to form 1-acyl-sn-glycerol 3-phosphate (lysophosphatidic acid or LPA). The next three steps are localized to the endoplasmic reticulum membrane. The enzyme 1-acyl-sn-glycerol-3-phosphate acyltransferase converts LPA into phosphatidic acid (1,2-diacyl-sn-glycerol 3-phosphate) by esterifying an acyl-group to the sn-2 position of the glycerol backbone. Next, magnesium-dependent phosphatidate phosphatase catalyzes the conversion of phosphatidic acid into diacylglycerol. Last, the enzyme diacylglycerol O-acyltransferase synthesizes triacylglycerol from diacylglycerol and a fatty acyl-CoA.

## Reactions and transport
1. NADH + Dihydroxyacetone phosphate + Hydrogen Ion => NAD + Glycerol 3-phosphate; catalysed by Glycerol-3-phosphate dehydrogenase [NAD(+)], cytoplasmic (Gpd1l)
2. Eicosanoyl-CoA + Glycerol 3-phosphate => Coenzyme A + LPA(20:0/0:0); catalysed by Glycerol-3-phosphate acyltransferase 2, mitochondrial (Gpat2)
3. Transport: LPA(20:0/0:0) [Mitochondrial Outer Membrane] => LPA(20:0/0:0) [Endoplasmic Reticulum Membrane]
4. LPA(20:0/0:0) + Eicosadienoyl-CoA => Coenzyme A + PA(20:0/20:2(11Z,14Z)); catalysed by 1-acylglycerol-3-phosphate O-acyltransferase 1
5. Water + PA(20:0/20:2(11Z,14Z)) => DG(20:0/20:2(11Z,14Z)/0:0) + Phosphate; catalysed by Lipin 2
6. DG(20:0/20:2(11Z,14Z)/0:0) + Docosahexaenoyl-CoA => Coenzyme A + TG(20:0/20:2(11Z,14Z)/22:6(4Z,7Z,10Z,13Z,16Z,19Z)); catalysed by Diacylglycerol O-acyltransferase (Dgat1)

## Linked pathways
Glycolysis via Dihydroxyacetone phosphate

## Proteins
Glycerol-3-phosphate dehydrogenase [NAD(+)] (Gpd1l, D3ZAP9); Glycerol-3-phosphate acyltransferase 2, mitochondrial (Gpat2, D3ZI76); 1-acylglycerol-3-phosphate O-acyltransferase 1; Lipin 2; Diacylglycerol O-acyltransferase 1 (Dgat1, Q9ERM3)

## Metabolites
Coenzyme A; DG(20:0/20:2(11Z,14Z)/0:0); Dihydroxyacetone phosphate; Docosahexaenoyl-CoA; Eicosadienoyl-CoA; Eicosanoyl-CoA; Glycerol 3-phosphate; Hydrogen Ion; LPA(20:0/0:0); NAD; NADH; PA(20:0/20:2(11Z,14Z)); Phosphate; TG(20:0/20:2(11Z,14Z)/22:6(4Z,7Z,10Z,13Z,16Z,19Z)); Water

## References
PMID 15057822, PMID 22673903